Starch and sucrose metabolism in Lactiplantibacillus plantarum
Subsystem of Lactobacillus plantarum strain Lp790 (Tjmoutinho/Lactobacillus), a genome-scale metabolic model of Lactiplantibacillus plantarum. It holds 8 reactions and 17 genes.
The model file names no subsystems; reactions are grouped by the subsystem or pathway that their identifiers have in BiGG, VMH, KEGG or MetaCyc, so a group may be only a fragment of its pathway.

1. ATP:alpha-D-glucose-1-phosphate adenylyltransferase (rxn00695_c), EC 2.7.7.27
   ATP + Glucose-1-phosphate ⇌ PPi + ADPglucose  (cytosol)
   Genes: (1590_._483_._peg_._3572 or 1590_._483_._peg_._875) and (1590_._483_._peg_._3573 or 1590_._483_._peg_._876)

2. alpha,alpha-Trehalose:orthophosphate beta-D-glucosyltransferase (rxn01966_c), EC 2.4.1.64
   Phosphate + TRHL ⇌ D-Glucose + beta-D-Glucose 1-phosphate  (cytosol)
   Genes: (1590_._483_._peg_._1736 or 1590_._483_._peg_._2787 or 1590_._483_._peg_._3721 or 1590_._483_._peg_._4028) and 1590_._483_._peg_._3721

3. Maltose:phosphate 1-beta-D-glucosyltransferase (rxn01132_c), EC 2.4.1.8
   Phosphate + Maltose ⇌ D-Glucose + beta-D-Glucose 1-phosphate  (cytosol)
   Genes: (1590_._483_._peg_._1736 or 1590_._483_._peg_._2787 or 1590_._483_._peg_._3721 or 1590_._483_._peg_._4028) and 1590_._483_._peg_._3721

4. alpha,alpha-Trehalose-6-phosphate phosphoglucohydrolase (rxn00606_c), EC 3.2.1.122, 3.2.1.93
   H2O + Trehalose 6-phosphate ⇌ D-Glucose + D-glucose-6-phosphate  (cytosol)
   Genes: 1590_._483_._peg_._1799

5. Maltodextrin glucosidase (maltotriose) (rxn05746_c), EC 2.4.1.8, 3.2.1.20
   H2O + Amylotriose ⇌ D-Glucose + Maltose  (cytosol)
   Genes: 1590_._483_._peg_._1729 or 1590_._483_._peg_._1744 or 1590_._483_._peg_._1747

6. maltose glucohydrolase (rxn00022_c), EC 3.2.1.20
   H2O + Maltose → 2 D-Glucose  (cytosol)
   Genes: (1590_._483_._peg_._1729 or 1590_._483_._peg_._1744 or 1590_._483_._peg_._1747) or 1590_._483_._peg_._3724

7. beta-D-Glucose 1-phosphate 1,6-phosphomutase (rxn01967_c), EC 5.4.2.6
   beta-D-Glucose 1-phosphate ⇌ beta-D-Glucose 6-phosphate  (cytosol)
   Genes: (1590_._483_._peg_._4291 or 1590_._483_._peg_._839 or 1590_._483_._peg_._869) or (1590_._483_._peg_._4291 or 1590_._483_._peg_._839 or 1590_._483_._peg_._869)

8. 3-phospho-D-glyceroyl-phosphate:alpha-D-glucose-1-phosphate 6-phosphotransferase (rxn01215_c), EC 2.7.1.106
   H+ + Glucose-1-phosphate + 1,3-Bisphospho-D-glycerate ⇌ 3-Phosphoglycerate + alpha-D-glucose-1,6-biphosphate  (cytosol)
   Genes: 1590_._483_._peg_._2512

Genes: 1590_._483_._peg_._1729, 1590_._483_._peg_._1744, 1590_._483_._peg_._1747, 1590_._483_._peg_._3724, 1590_._483_._peg_._3572, 1590_._483_._peg_._875, 1590_._483_._peg_._3573, 1590_._483_._peg_._876, 1590_._483_._peg_._1736, 1590_._483_._peg_._2787, 1590_._483_._peg_._3721, 1590_._483_._peg_._4028, 1590_._483_._peg_._2512, 1590_._483_._peg_._4291, 1590_._483_._peg_._839, 1590_._483_._peg_._869, 1590_._483_._peg_._1799